One subsystem of Lactobacillus plantarum strain P14 (Tjmoutinho/Lactobacillus), a genome-scale metabolic model of Lactiplantibacillus plantarum: 3 reactions and 5 genes.
The model file names no subsystems; reactions are grouped by the subsystem or pathway that their identifiers have in BiGG, VMH, KEGG or MetaCyc, so a group may be only a fragment of its pathway.

- ATP + Acetate <=> ADP + Acetylphosphate in the cytosol. ATP:acetate phosphotransferase (EC 2.7.2.1, 2.7.2.15), encoded by 1590_._351_._peg_._1701 or 1590_._351_._peg_._1785 or 1590_._351_._peg_._3223.
- Phosphate + Acetyl-CoA <=> CoA + Acetylphosphate in the cytosol. acetyl-CoA:phosphate acetyltransferase (EC 2.3.1.8), encoded by 1590_._351_._peg_._2745.
- L-Arginine + Taurine <=> Ornithine + Taurocyamine in the cytosol. L-arginine:taurine amidinotransferase (EC 2.1.4.1), encoded by 1590_._351_._peg_._1395.

Genes: 1590_._351_._peg_._1701, 1590_._351_._peg_._1785, 1590_._351_._peg_._3223, 1590_._351_._peg_._1395, 1590_._351_._peg_._2745

Subsystem: Taurine and hypotaurine metabolism